One subsystem of AGORA2 Escherichia coli IAI1, a genome-scale metabolic model of Escherichia coli IAI1, version 2.01: 23 reactions and 21 genes.

reaction | equation | compartment | EC | gene rule | PMID
S-Adenosyl-L-methionine:zymosterol C-methyltransferase | S-Adenosyl-L-methionine + zymosterol ⇌ S-Adenosyl-L-homocysteine + Fecosterol + proton | cytosol | - | WP_000816232.1 or ECIAI1_RS14680 | -
S-Adenosyl-L-methionine: Cycloartenol Methyltransferase | S-Adenosyl-L-methionine + Cycloartenol ⇌ 24-Methylenecycloartanol + S-Adenosyl-L-homocysteine + proton | cytosol | - | ECIAI1_RS14680 or WP_000816232.1 | -
S-Adenosyl-L-methionine:cytochrome-c-L-lysine N6-methyltransferase | Protein N6,N6-dimethyl-L-lysine + S-Adenosyl-L-methionine ⇌ Protein N6,N6,N6-trimethyl-L-lysine + S-Adenosyl-L-homocysteine | cytosol | - | ECIAI1_RS11645 | -
S-Adenosyl-L-methionine:calmodulin-L-lysine N6-methyltransferase | S-Adenosyl-L-methionine + Calmodulin L-lysine ⇌ S-Adenosyl-L-homocysteine + Calmodulin N6-methyl-L-lysine + proton | cytosol | - | ECIAI1_RS11645 | -
S-adenosyl-L-methionine:16-methoxy-2,3-dihydro-3-hydroxytabersonine N-methyltransferase | 16-Methoxy-2,3-dihydro-3-hydroxytabersonine + S-Adenosyl-L-methionine ⇌ S-Adenosyl-L-homocysteine + Deacetoxyvindoline + proton | cytosol | - | WP_000805454.1 or ECIAI1_RS00680 | -
S-Adenosyl-L-methionine:5,7,4-trihydroxyflavone 4-O-methyltransferase | S-Adenosyl-L-methionine + Apigenin ⇌ Acacetin + S-Adenosyl-L-homocysteine + proton | cytosol | - | ECIAI1_RS08695 or WP_000098911.1 | -
hydroxycinnamoyl-CoA:anthocyanidin 3,5-diglucoside 5-O-glucoside-6-O-hydroxycinnamoyltransferase | Caffeoyl-CoA + Pelargonidin 3,5-di-beta-D-glucoside ⇌ Coenzyme A + proton + Pelargonidin 3-glucoside 5-caffeoylglucoside | cytosol | - | ECIAI1_RS19530 | -
hydroxycinnamoyl-CoA:anthocyanidin 3,5-diglucoside 5-O-glucoside-6-O-hydroxycinnamoyltransferase | Caffeoyl-CoA + Delphinidin 3,5-diglucoside ⇌ Coenzyme A + Delphinidin 3-glucoside 5-caffoyl-glucoside + proton | cytosol | - | ECIAI1_RS19530 | -
hydroxycinnamoyl-CoA:anthocyanidin 3,5-diglucoside 5-O-glucoside-6-O-hydroxycinnamoyltransferase | 4-coumaroyl-CoA(4-) + Pelargonidin 3,5-di-beta-D-glucoside ⇌ Pelargonidin 3-O-beta-D-glucoside 5-O-(6-coumaroyl-beta-D-glucoside) + Coenzyme A | cytosol | - | ECIAI1_RS19530 | -
hydroxycinnamoyl-CoA:anthocyanidin 3,5-diglucoside 5-O-glucoside-6-O-hydroxycinnamoyltransferase | 4-coumaroyl-CoA(4-) + Delphinidin 3,5-diglucoside ⇌ Delphinidin 3-O-beta-D-glucoside 5-O-(6-coumaroyl-beta-D-glucoside) + Coenzyme A | cytosol | - | ECIAI1_RS19530 | -
hydroxycinnamoyl-CoA:anthocyanidin 3,5-diglucoside 5-O-glucoside-6-O-hydroxycinnamoyltransferase | Caffeoyl-CoA + Cyanin ⇌ Cyanidin 3-glucoside 5-caffeoylglucoside + Coenzyme A + proton | cytosol | - | ECIAI1_RS19530 | -
hydroxycinnamoyl-CoA:anthocyanidin 3,5-diglucoside 5-O-glucoside-6-O-hydroxycinnamoyltransferase | 4-coumaroyl-CoA(4-) + Cyanin ⇌ Cyanidin 3-O-beta-D-glucoside 5-O-(6-coumaroyl-beta-D-glucoside) + Coenzyme A | cytosol | - | ECIAI1_RS19530 | -
Kievitone-hydrate hydro-lyase | Kievitone hydrate ⇌ Water + Kievitone | cytosol | - | ECIAI1_RS06620 | -
4-Methylumbelliferyl-acetate acylhydrolase | 4-Methylumbelliferyl acetate + Water ⇌ Acetate + proton + Hymecromone | cytosol | - | WP_000801838.1 or ECIAI1_RS02390 | -
Malonyl-CoA:anthranilate N-malonyltransferase | anthranilate + Malonyl-CoA ⇌ Coenzyme A + N-Malonylanthranilate | cytosol | - | ECIAI1_RS00835 or WP_001186650.1 | -
(R)-mandelate:NAD+ 2-oxidoreductase | Nicotinamide adenine dinucleotide + (R)-Mandelate ⇌ Benzoylformate + proton + Nicotinamide adenine dinucleotide - reduced | cytosol | - | WP_001289165.1 or ECIAI1_RS17890 or WP_000799956.1 | -
quercetin:oxygen 2,3-oxidoreductase (decyclizing) | O2 + Quercetin ⇌ 2-Protocatechoylphloroglucinolcarboxylate + carbon monoxide | cytosol | - | WP_000639803.1 | -
(R)-(+)-Citronellal:NAD+ Oxidoreductase | Water + Nicotinamide adenine dinucleotide + (R)-(+)-Citronellal ⇌ Citronellate + 2 proton + Nicotinamide adenine dinucleotide - reduced | cytosol | - | WP_001289165.1 or WP_000799956.1 or ECIAI1_RS17890 | -
(S)-(-)-Citronellal:NAD+ Oxidoreductase | Water + Nicotinamide adenine dinucleotide + (S)-3,7-Dimethyloct-6-enal ⇌ Citronellate + 2 proton + Nicotinamide adenine dinucleotide - reduced | cytosol | - | WP_001289165.1 or WP_000799956.1 or ECIAI1_RS17890 | -
thiomorpholine-3-carboxylate:NADP+ 5,6-oxidoreductase | Nicotinamide adenine dinucleotide phosphate + Thiomorpholine 3-carboxylate ⇌ 3,4-Dehydrothiomorpholine-3-carboxylate + proton + Nicotinamide adenine dinucleotide phosphate - reduced | cytosol | - | WP_001028096.1 or ECIAI1_RS04990 | -
thiomorpholine-3-carboxylate:NAD+ 5,6-oxidoreductase | Nicotinamide adenine dinucleotide + Thiomorpholine 3-carboxylate ⇌ 3,4-Dehydrothiomorpholine-3-carboxylate + proton + Nicotinamide adenine dinucleotide - reduced | cytosol | - | WP_001028096.1 or ECIAI1_RS04990 | -
violaxanthin-neoxanthin isomerase (epoxide-opening) | Violaxanthin ⇌ Neoxanthin | cytosol | - | ECIAI1_RS03695 or ECIAI1_RS22990 | -
violaxanthin-neoxanthin isomerase (epoxide-opening) | 9-cis-Neoxanthin ⇌ 9-cis-Violaxanthin | cytosol | - | ECIAI1_RS03695 or ECIAI1_RS22990 | -

Genes: WP_000816232.1, ECIAI1_RS14680, ECIAI1_RS11645, ECIAI1_RS19530, ECIAI1_RS06620, WP_000801838.1, ECIAI1_RS02390, ECIAI1_RS00835, WP_001186650.1, WP_000805454.1, ECIAI1_RS00680, WP_001289165.1, ECIAI1_RS17890, WP_000799956.1, WP_000639803.1, ECIAI1_RS08695, WP_000098911.1, WP_001028096.1, ECIAI1_RS04990, ECIAI1_RS03695, ECIAI1_RS22990

Subsystem: Flavonoid, isoflavonoid, and polyphenol metabolism